1224745.3 (emmamglass/PATHGENN): Fatty acid biosynthesis
Organism: Clostridioides difficile BJ08
33 reactions and 15 genes.
The model file names no subsystems; reactions are grouped by the subsystem or pathway that their identifiers have in BiGG, VMH, KEGG or MetaCyc, so a group may be only a fragment of its pathway.
Gene identifiers with a prefix, such as cdy:F3K33_18190, appear to be sequence matches in KEGG and can belong to other species.

reaction | equation | compartment | EC | gene rule | PMID
Acyl-Coenzyme A Ligase | Palmitate + ATP + CoA → Palmitoyl-CoA + PPi + AMP + H+ | cytosol | 6.2.1.3 | cdy:F3K33_18190 or ipo:Ilyop_2170 or bgm:CAL15_20670 or csr:Cspa_c50310 | -
(3R)-3-Hydroxypalmitoyl-[acyl-carrier-protein]:NADP+ oxidoreductase | R-3-hydroxypalmitoyl-acyl-carrierprotein- + NADP + 2 H+ ⇌ NADPH + 3-oxohexadecanoyl-acp | cytosol | 1.1.1.100, 2.3.1.85, 2.3.1.86 | cdf:CD630_25770 or dwd:DSCW_59070 or cdf:CD630_11820 | -
3-oxoacyl-[acyl-carrier-protein] synthase | Myristoyl-ACP + Malonyl-acyl-carrierprotein- ⇌ 3-oxohexadecanoyl-acp + CO2 + ACP | cytosol | 2.3.1.179, 2.3.1.180, 2.3.1.41 | cdf:CD630_11840 | -
3-oxo-hexanoyl-[acyl-carrier protein] synthase | Butyryl-ACP + Malonyl-acyl-carrierprotein- ⇌ 3-Oxohexanoyl-[acp] + CO2 + ACP | cytosol | 2.3.1.179, 2.3.1.180, 2.3.1.41 | cdf:CD630_11840 | -
3-Hydroxyhexanoyl-[Acyl-Carrier Protein] Reductase | D-3-Hydroxyhexanoyl-[acp] + NADP ⇌ NADPH + 3-Oxohexanoyl-[acp] | cytosol | 1.1.1.100, 2.3.1.85, 2.3.1.86 | cdf:CD630_25770 or dwd:DSCW_59070 or cdf:CD630_11820 | -
3-oxo-decanoyl-[acyl-carrier protein] synthase | Octanoyl-ACP + Malonyl-acyl-carrierprotein- ⇌ 3-oxodecanoyl-acp + CO2 + ACP | cytosol | 2.3.1.179, 2.3.1.180, 2.3.1.41 | cdf:CD630_11840 | -
(3R)-3-Hydroxydecanoyl-[acyl-carrier-protein]:NADP+ oxidoreductase | (R)-3-Hydroxydecanoyl-[acyl-carrier protein] + NADP ⇌ NADPH + H+ + 3-oxodecanoyl-acp | cytosol | 1.1.1.100, 2.3.1.85, 2.3.1.86 | cdf:CD630_25770 or dwd:DSCW_59070 or cdf:CD630_11820 | -
Beta-Ketoacyl-Acp Synthetase | Dodecanoyl-ACP + Malonyl-acyl-carrierprotein- ⇌ 3-oxotetradecanoyl-acp + CO2 + ACP | cytosol | 2.3.1.179, 2.3.1.180, 2.3.1.41 | cdf:CD630_11840 | -
3-Oxo-Meristoyl-[Acyl-Carrier Protein] Reductase | HMA + NADP ⇌ NADPH + 3-oxotetradecanoyl-acp | cytosol | 1.1.1.100, 2.3.1.85, 2.3.1.86 | cdf:CD630_25770 or dwd:DSCW_59070 or cdf:CD630_11820 | -
3-oxo-octanoyl-[acyl-carrier protein] synthase | Hexanoyl-ACP + H+ + Malonyl-acyl-carrierprotein- ⇌ 3-oxooctanoyl-acp + CO2 + ACP | cytosol | 2.3.1.179, 2.3.1.180, 2.3.1.41 | cdf:CD630_11840 | -
(3R)-3-Hydroxyoctanoyl-[acyl-carrier-protein]:NADP+ oxidoreductase | (R)-3-Hydroxyoctanoyl-[acyl-carrier protein] + NADP ⇌ NADPH + H+ + 3-oxooctanoyl-acp | cytosol | 1.1.1.100, 2.3.1.85, 2.3.1.86 | cdf:CD630_25770 or dwd:DSCW_59070 or cdf:CD630_11820 | -
Acetoacetyl-[Acyl-Carrier Protein] Synthase | Acetyl-ACP + Malonyl-acyl-carrierprotein- ⇌ Acetoacetyl-ACP + CO2 + ACP | cytosol | 2.3.1.179, 2.3.1.180, 2.3.1.41 | cdf:CD630_11840 | -
(3R)-3-Hydroxybutanoyl-[acyl-carrier protein]:NADP+ oxidoreductase | (R)-3-Hydroxybutanoyl-[acyl-carrier protein] + NADP ⇌ NADPH + Acetoacetyl-ACP | cytosol | 1.1.1.100, 2.3.1.85, 2.3.1.86 | cdf:CD630_25770 or dwd:DSCW_59070 or cdf:CD630_11820 | -
3-oxo-dodecanoyl-[acyl-carrier protein] synthase | Decanoyl-ACP + Malonyl-acyl-carrierprotein- ⇌ 3-oxododecanoyl-acp + CO2 + ACP | cytosol | 2.3.1.179, 2.3.1.180, 2.3.1.41 | cdf:CD630_11840 | -
3-Oxo-Dodecanoyl-[Acyl-Carrier Protein] Reductase | D-3-Hydroxydodecanoyl-[acp] + NADP ⇌ NADPH + 3-oxododecanoyl-acp | cytosol | 1.1.1.100, 2.3.1.85, 2.3.1.86 | cdf:CD630_25770 or dwd:DSCW_59070 or cdf:CD630_11820 | -
3-Oxoacyl-[Acyl-Carrier-Protein] Synthase Homolog | hexadecanoyl-acp + H+ + Malonyl-acyl-carrierprotein- ⇌ 3-Oxostearoyl-[acp] + CO2 + ACP | cytosol | 2.3.1.-, 2.3.1.179, 2.3.1.41 | cdf:CD630_11840 | -
FabD | Malonyl-CoA + H+ + ACP ⇌ CoA + Malonyl-acyl-carrierprotein- | cytosol | 2.3.1.39, 2.3.1.85, 2.3.1.86 | cdl:CDR20291_1019 | -
Acetyl-Coa Acp Transacylase | Acetyl-CoA + ACP ⇌ CoA + Acetyl-ACP | cytosol | 2.3.1.179, 2.3.1.180, 2.3.1.38 | - | -
Fatty-Acid Synthase | (R)-3-Hydroxyoctanoyl-[acyl-carrier protein] ⇌ (2E)-Octenoyl-[acp] + H2O | cytosol | 2.3.1.85, 2.3.1.86, 4.2.1.58 | cdf:CD630_01280 | -
Trans Oct-2-Enoyl-[Acp] Reductase | NAD + Octanoyl-ACP ⇌ NADH + H+ + (2E)-Octenoyl-[acp] | cytosol | 1.3.1.9, 2.3.1.86 | cdf:CD630_11800 | -
Fatty-Acid Synthase | D-3-Hydroxyhexanoyl-[acp] ⇌ (2E)-Hexenoyl-[acp] + H2O | cytosol | 2.3.1.85, 2.3.1.86, 4.2.1.58 | cdf:CD630_01280 | -
Trans Hex-2-Enoyl-[Acp]-Reductase | NAD + Hexanoyl-ACP ⇌ NADH + H+ + (2E)-Hexenoyl-[acp] | cytosol | 1.3.1.9, 2.3.1.86 | cdf:CD630_11800 | -
Fatty-Acid Synthase | (R)-3-Hydroxydecanoyl-[acyl-carrier protein] ⇌ (2E)-Decenoyl-[acp] + H2O + H+ | cytosol | 2.3.1.85, 2.3.1.86, 4.2.1.58 | cdf:CD630_01280 | -
2enoyl-acp reductase (c10:0) | NAD + Decanoyl-ACP ⇌ NADH + 2 H+ + (2E)-Decenoyl-[acp] | cytosol | 1.3.1.9, 2.3.1.86 | cdf:CD630_11800 | -
Crotonoyl-[Acyl-Carrier-Protein] Hydratase | (R)-3-Hydroxybutanoyl-[acyl-carrier protein] ⇌ But-2-enoyl-[acyl-carrier protein] + H2O | cytosol | 4.2.1.58 | cdf:CD630_01280 | -
2enoyl-acp reductase (c4:0) | NAD + Butyryl-ACP ⇌ NADH + 2 H+ + But-2-enoyl-[acyl-carrier protein] | cytosol | 1.3.1.9, 2.3.1.86 | cdf:CD630_11800 | -
Fatty-Acid Synthase | D-3-Hydroxydodecanoyl-[acp] ⇌ (2E)-Dodecenoyl-[acp] + H2O | cytosol | 2.3.1.85, 2.3.1.86, 4.2.1.58 | cdf:CD630_01280 | -
Trans Dodec-2-Enoyl-[Acp] Reductase | NAD + Dodecanoyl-ACP ⇌ NADH + 2 H+ + (2E)-Dodecenoyl-[acp] | cytosol | 1.3.1.9, 2.3.1.86 | cdf:CD630_11800 | -
Fatty-Acid Synthase | HMA ⇌ (2E)-Tetradecenoyl-[acp] + H2O | cytosol | 2.3.1.85, 2.3.1.86, 4.2.1.59 | cdf:CD630_01280 | -
C-acyltransferase(decarboxylating, oxoacyl- and enoyl-reducing) | NAD + Myristoyl-ACP ⇌ NADH + 2 H+ + (2E)-Tetradecenoyl-[acp] | cytosol | 1.3.1.9, 2.3.1.86 | cdf:CD630_11800 | -
Fatty-Acid Synthase | 2 H+ + R-3-hydroxypalmitoyl-acyl-carrierprotein- ⇌ (2E)-Hexadecenoyl-[acp] + H2O | cytosol | 2.3.1.85, 2.3.1.86, 4.2.1.61 | cdf:CD630_01280 | -
2enoyl-acp reductase (c16:0) | NAD + hexadecanoyl-acp ⇌ NADH + H+ + (2E)-Hexadecenoyl-[acp] | cytosol | 1.3.1.9, 2.3.1.86 | cdf:CD630_11800 | -
ACCOACr | ATP + Acetyl-CoA + H2CO3 → ADP + Phosphate + H+ + Malonyl-CoA | cytosol | 6.4.1.2 | cdf:CD630_19380 or cdf:CD630_19370 or cdf:CD630_19360 or cdf:CD630_19390 | -